Alanine, aspartate and glutamate metabolism in Lactococcus lactis subsp. lactis (strain IL1403)
Subsystem of Path2Models BMID000000140857, a genome-scale metabolic model of Lactococcus lactis subsp. lactis (strain IL1403). It holds 24 reactions and 22 genes.
The model assigns no subsystems; reactions are grouped by the KEGG pathway of their KEGG reaction, so a group may be only a fragment of its pathway. Arrows are two-way because the pipeline did not curate directions.

1. 5-phosphoribosylamine:diphosphate phospho-alpha-D-ribosyltransferase (glutamate-amidating), EC 2.4.2.14
   H2O + L-glutamine zwitterion + 5-phosphoribosyl diphosphate ⇌ diphosphate(3-) + 5-phosphonato-D-ribosylaminium(1-) + L-glutamate  (intracellular)
   Genes: L171350

2. hydrogen-carbonate:L-glutamine amido-ligase (ADP-forming, carbamate-phosphorylating), EC 6.3.5.5
   H2O + 2 ATP + L-glutamine zwitterion + bicarbonate ⇌ 2 H(+) + carbamoyl phosphate(2-) + 2 ADP + L-glutamate + phosphate  (intracellular)
   Genes: L198033 or L43866

3. carbamoyl-phosphate:L-aspartate carbamoyltransferase, EC 2.1.3.2
   H(+) + N-carbamoyl-L-aspartate(2-) + phosphate ⇌ carbamoyl phosphate(2-) + L-aspartate(1-)  (intracellular)
   Genes: L45002

4. IMP:L-aspartate ligase (GDP-forming), EC 6.3.4.4
   H(+) + IMP(2-) + L-aspartate(1-) + GTP ⇌ 2 H(+) + GDP(2-) + N(6)-(1,2-dicarboxylatoethyl)-AMP(4-) + phosphate  (intracellular)
   Genes: L12179

5. N6-(1,2-dicarboxyethyl)AMP AMP-lyase (fumarate-forming), EC 4.3.2.2
   AMP + fumarate(2-) ⇌ N(6)-(1,2-dicarboxylatoethyl)-AMP(4-)  (intracellular)
   Genes: L88187

6. L-aspartate:L-glutamine amido-ligase (AMP-forming), EC 6.3.5.4
   H2O + ATP + L-glutamine zwitterion + L-aspartate(1-) ⇌ H(+) + diphosphate(3-) + AMP + L-asparagine zwitterion + L-glutamate  (intracellular)
   Genes: L00396 or L0095 or L142722 or L0119 or L114827

7. L-Asparagine amidohydrolase, EC 3.5.1.1, 3.5.1.38, 3.5.5.4
   NH4(+) + L-aspartate(1-) ⇌ L-asparagine zwitterion + H2O  (intracellular)
   Genes: L142722 or L00396 or L0095

8. L-aspartate:ammonia ligase (AMP-forming), EC 6.3.1.1, 6.3.5.4
   H(+) + diphosphate(3-) + AMP + L-asparagine zwitterion ⇌ NH4(+) + ATP + L-aspartate(1-)  (intracellular)
   Genes: L00396 or L0095 or L142722

9. aspartate racemase, EC 5.1.1.13
   D-aspartate(1-) ⇌ L-aspartate(1-)  (intracellular)
   Genes: L92665

10. L-Citrulline:L-aspartate ligase (AMP-forming), EC 6.3.4.5
   H(+) + diphosphate(3-) + AMP + (N(omega)-L-arginino)succinate(1-) ⇌ L-citrulline zwitterion + ATP + L-aspartate(1-)  (intracellular)
   Genes: L126739

11. L-alanine:oxaloacetate aminotransferase, EC 2.6.1.12
   pyruvate + L-aspartate(1-) ⇌ L-alanine zwitterion + oxaloacetate  (intracellular)
   Genes: L162604

12. L-Alanine:2-oxoglutarate aminotransferase, EC 2.6.1.2
   pyruvate + L-glutamate ⇌ 2-oxoglutarate + L-alanine zwitterion  (intracellular)
   Genes: L162604

13. L-Glutamate:NADP+ oxidoreductase (transaminating), EC 1.4.1.13
   H(+) + 2-oxoglutarate + L-glutamine zwitterion + NADPH ⇌ NADP(+) + 2 L-glutamate  (intracellular)
   Genes: L0119 or L114827 or L00396 or L0095

14. L-glutamate:NAD+ oxidoreductase (transaminating), EC 1.4.1.14
   H(+) + NADH(2-) + 2-oxoglutarate + L-glutamine zwitterion ⇌ NAD(+) + 2 L-glutamate  (intracellular)
   Genes: L0119 or L114827 or L00396 or L0095

15. L-glutamate 1-carboxy-lyase (4-aminobutanoate-forming), EC 4.1.1.15, 4.1.1.19
   H(+) + L-glutamate ⇌ CO(2) + 4-aminobutanoate  (intracellular)
   Genes: L123581

16. Carbon-dioxide:ammonia ligase (ADP-forming,carbamate-phosphorylating), EC 6.3.4.16
   3 H(+) + carbamoyl phosphate(2-) + 2 ADP + phosphate ⇌ CO(2) + NH4(+) + H2O + 2 ATP  (intracellular)
   Genes: L0112 or L92850 or L93826

17. L-Glutamate:ammonia ligase (ADP-forming), EC 6.3.1.2
   H(+) + L-glutamine zwitterion + ADP + phosphate ⇌ NH4(+) + ATP + L-glutamate  (intracellular)
   Genes: L0118

18. L-glutamine:D-fructose-6-phosphate isomerase (deaminating), EC 2.6.1.16
   L-glutamine zwitterion + beta-D-fructofuranose 6-phosphate(2-) ⇌ 2-ammonio-2-deoxy-D-glucopyranose 6-phosphate(1-) + L-glutamate  (intracellular)
   Genes: L33556 or L14408

19. L-Glutamine amidohydrolase, EC 1.4.1.13, 1.4.7.1, 3.5.1.2, 3.5.1.38, 4.3.3.6, 6.3.5.4, 6.3.5.5
   H2O + L-glutamine zwitterion ⇌ NH4(+) + L-glutamate  (intracellular)
   Genes: L0118

20. L-glutamate:NAD+ oxidoreductase (deaminating), EC 1.4.1.2, 1.4.1.3, 1.4.1.4
   H2O + NAD(+) + L-glutamate ⇌ H(+) + NADH(2-) + NH4(+) + 2-oxoglutarate  (intracellular)
   Genes: L0119 or L114827

21. L-Glutamate:NADP+ oxidoreductase (deaminating), EC 1.4.1.13, 1.4.1.2, 1.4.1.3, 1.4.1.4
   H2O + NADP(+) + L-glutamate ⇌ H(+) + NH4(+) + 2-oxoglutarate + NADPH  (intracellular)
   Genes: L0119 or L114827

22. L-Alanine:NAD+ oxidoreductase (deaminating), EC 1.4.1.1
   H2O + L-alanine zwitterion + NAD(+) ⇌ H(+) + NADH(2-) + NH4(+) + pyruvate  (intracellular)
   Genes: L162604

23. L-Alanine:glyoxylate aminotransferase, EC 2.6.1.44
   pyruvate + glycine ⇌ L-alanine zwitterion + glyoxylate  (intracellular)
   Genes: L162604

24. 2-(Nomega-L-arginino)succinate arginine-lyase (fumarate-forming), EC 4.3.2.1
   L-argininium(1+) + fumarate(2-) ⇌ (N(omega)-L-arginino)succinate(1-)  (intracellular)
   Genes: L0114